Pyruvate metabolism in Lactobacillus crispatus 214 1
Subsystem of AGORA2 Lactobacillus crispatus 214 1, a genome-scale metabolic model of Lactobacillus crispatus 214 1, version 2.01. It holds 13 reactions and 15 genes.
Reactions are grouped by the subsystem they have in other AGORA2 strains.

1. acetaldehyde dehydrogenase (acetylating) (ACALD), EC 1.2.1.10
   Acetaldehyde + CoA + NAD+ ⇌ Acetyl-CoA + H+ + NADH  (cytoplasm)
   Genes: HMPREF0891_RS03420

2. Acetyl-CoA:carbon-dioxide ligase (ADP-forming) (ACCOACL), EC 6.4.1.2
   Acetyl-CoA + Carboxybiotin-carboxyl-carrier protein → Holocarboxylase (biotin covalent bound to Lys residue of apoC) + Malonyl-CoA  (cytoplasm)
   Genes: HMPREF0891_RS10050 and HMPREF0891_RS10055

3. phosphotransacetylase (PTAr), EC 2.3.1.8
   Acetyl-CoA + phosphate ⇌ Acetyl phosphate + CoA  (cytoplasm)
   Genes: HMPREF0891_RS04115

4. acetate kinase (ACKr), EC 2.7.2.1
   Acetate + ATP ⇌ Acetyl phosphate + ADP  (cytoplasm)
   Genes: HMPREF0891_RS07640 or HMPREF0891_RS03160 or HMPREF0891_RS03970

5. alcohol dehydrogenase (glycerol) (ALCD19), EC 1.1.1.1
   D-Glyceraldehyde + H+ + NADH ⇌ Glycerol + NAD+  (cytoplasm)
   Genes: HMPREF0891_RS00165 or HMPREF0891_RS05745 or HMPREF0891_RS03420

6. D-Lactate dehydrogenase irreversible (D_LACD), EC 1.1.2.4, 1.1.2.5
   2 Ferricytochrome c + D-lactate → 2 Ferrocytochrome C + 2 H+ + Pyruvate  (cytoplasm)
   Genes: HMPREF0891_RS10035

7. D-Lactate Dehydrogenase (LDH_D), EC 1.1.1.28
   D-lactate + NAD+ ⇌ H+ + NADH + Pyruvate  (cytoplasm)
   Genes: HMPREF0891_RS10035

8. pyruvate oxidase (PYROX), EC 1.2.3.3
   H+ + O2 + phosphate + Pyruvate → Acetyl phosphate + CO2 + Hydrogen peroxide  (cytoplasm)
   Genes: HMPREF0891_RS05030

9. D-lactate dehydrogenase (LDH_D2), EC 1.1.2.4
   D-lactate + Ubiquinone-8 → Pyruvate + Ubiquinol-8  (cytoplasm)
   Genes: HMPREF0891_RS10035

10. L-Lactate dehydrogenase, irreversible (L_LACD)
   2 Ferricytochrome c + L-lactate → 2 Ferrocytochrome C + 2 H+ + Pyruvate  (cytoplasm)
   Genes: HMPREF0891_RS02635 or HMPREF0891_RS03510 or HMPREF0891_RS09215

11. L-Lactate dehydrogenase (ubiquinone) (L_LACD2), EC 1.1.2.3
   L-lactate + Ubiquinone-8 → Pyruvate + Ubiquinol-8  (cytoplasm)
   Genes: HMPREF0891_RS09215 or HMPREF0891_RS03510 or HMPREF0891_RS02635

12. L-Lactate dehydrogenase (menaquinone) (L_LACD3), EC 1.1.2.3
   L-lactate + Menaquinone 8 → Menaquinol 8 + Pyruvate  (cytoplasm)
   Genes: HMPREF0891_RS03510 or HMPREF0891_RS02635 or HMPREF0891_RS09215

13. phosphoenolpyruvate carboxylase, reversible (PPCr), EC 4.1.1.31
   H+ + Oxaloacetate + phosphate ⇌ CO2 + H2O + Phosphoenolpyruvate  (cytoplasm)
   Genes: HMPREF0891_RS07120